blankName (saracardoso/Metabolic_Models): Vitamin D metabolism
Organism: Homo sapiens
28 reactions and 10 genes.

- H+ + NADPH + O2 + vitamin D3 -> calcidiol + H2O + NADP+ in the mitochondria. MAR02117 (EC 1.14.13.-), encoded by CYP2E1 or CYP27A1. PMID 7937829. Closed in the default model.
- calcidiol + H+ + NADPH + O2 -> (24R)-24,25-dihydroxycalciol + H2O + NADP+ in the mitochondria. MAR02138 (EC 1.14.13.126), encoded by CYP24A1. PMID 12466393, 12485911.
- (24R)-24,25-dihydroxycalciol + H+ + NADH + O2 -> calcitetrol + H2O + NAD+ in the mitochondria. MAR02140 (EC 1.14.13.126), encoded by CYP24A1. Closed in the default model.
- calcitetrol + H+ + NADPH + O2 -> 24-oxo-1alpha,25-dihydroxyvitamin D3 + 2 H2O + NADP+ in the mitochondria. MAR02143 (EC 1.14.13.-), encoded by COQ6 or CYP2E1 or CYP4V2.
- 24-oxo-1alpha,25-dihydroxyvitamin D3 + H+ + NADPH + O2 -> 24-oxo-1alpha,23,25-trihydroxyvitamin D3 + H2O + NADP+ in the mitochondria. MAR02145 (EC 1.14.13.-), encoded by COQ6 or CYP2E1 or CYP4V2. PMID 11012668.
- (24R)-24,25-dihydroxycalciol + H+ + NADPH + O2 -> calcitetrol + H2O + NADP+ in the mitochondria. MAR08006, no gene assigned. Closed in the default model.
- (24R)-24,25-dihydroxycalciol + H+ + NADH + O2 -> 23S,25,26-trihydroxyvitamin D3 + H2O + NAD+ in the mitochondria. RE1309M (EC 3.4.24.16), encoded by CYP24A1. PMID 11012668.
- 23S,25,26-trihydroxyvitamin D3 + O2 -> 25-hydroxyvitamin D3-26,23-lactol + H2O2 in the mitochondria. MAR02134 (EC 1.14.13.-), encoded by COQ6 or CYP2E1 or CYP4V2. PMID 11012668.
- 25-hydroxyvitamin D3-26,23-lactol + O2 -> 25-hydroxyvitamin D3-26,23-lactone + H2O2 in the mitochondria. MAR02136 (EC 1.14.13.-), encoded by COQ6 or CYP2E1 or CYP4V2. PMID 11012668.
- calcidiol + H+ + NADPH + O2 -> calcitriol + H2O + NADP+ in the mitochondria. MAR08008, encoded by LRP2 and CUBN and CYP27B1 and GC. Closed in the default model.
- 23s,25-dihydroxyvitamin D3 + H2O + NADP+ -> calcidiol + H+ + NADPH + O2 in the mitochondria. MAR02130 (EC 1.14.13.-), encoded by COQ6 or CYP2E1 or CYP4V2. PMID 11012668. Closed in the default model.
- 23s,25-dihydroxyvitamin D3 + H+ + NADH + O2 -> 23S,25,26-trihydroxyvitamin D3 + H2O + NAD+ in the mitochondria. MAR02132 (EC 1.14.13.-), encoded by COQ6 or CYP2E1 or CYP4V2. PMID 11012668. Closed in the default model.
- H+ + NADPH + O2 + vitamin D2 -> 25-hydroxyvitamin D2 + H2O + NADP+ in the mitochondria. MAR07996 (EC 1.14.13.15), encoded by CYP27A1.
- 25-hydroxyvitamin D2 + H+ + NADPH + O2 -> 24R,25-dihyoxyvitamin D2 + H2O + NADP+ in the mitochondria. MAR07999 (EC 1.14.13.126), encoded by CYP24A1.
- 25-hydroxyvitamin D2 + H+ + NADPH + O2 -> 1-alpha,25-dihydroxyvitamin D2 + H2O + NADP+ in the mitochondria. MAR08004, encoded by LRP2 and CUBN and CYP27B1 and GC. Closed in the default model.
- previtamin D3 -> provitamin D3 in the cytosol. MAR08011, no gene assigned. Closed in the default model.
- provitamin D3 -> vitamin D3 in the cytosol. MAR02114, no gene assigned.
- H+ + NADPH + O2 + vitamin D3 -> calcidiol + H2O + NADP+ in the cytosol. MAR02115 (EC 1.14.13.159), encoded by CYP2R1. PMID 15465040, 7937829. Closed in the default model.
- calcidiol + H+ + NADPH + O2 -> calcitriol + H2O + NADP+ in the cytosol. MAR02118 (EC 1.14.13.13), encoded by LRP2 and CUBN and CYP27B1 and GC. PMID 11856765, 12855575. Closed in the default model.
- calcidiol + H+ + NADPH + O2 -> 23s,25-dihydroxyvitamin D3 + H2O + NADP+ in the cytosol. MAR02129 (EC 1.14.13.-), encoded by COQ6 or CYP2E1 or CYP4V2. PMID 11012668.
- 23s,25-dihydroxyvitamin D3 + H+ + NADH + O2 -> 23S,25,26-trihydroxyvitamin D3 + H2O + NAD+ in the cytosol. MAR02131 (EC 1.14.13.-), encoded by COQ6 or CYP2E1 or CYP4V2. PMID 11012668.
- 23S,25,26-trihydroxyvitamin D3 + O2 -> 25-hydroxyvitamin D3-26,23-lactol + H2O2 in the cytosol. MAR02133 (EC 1.14.13.-), encoded by COQ6 or CYP2E1 or CYP4V2. PMID 11012668.
- 25-hydroxyvitamin D3-26,23-lactol + O2 -> 25-hydroxyvitamin D3-26,23-lactone + H2O2 in the cytosol. MAR02135 (EC 1.14.13.-), encoded by COQ6 or CYP2E1 or CYP4V2. PMID 11012668.
- calcidiol + H+ + NADPH + O2 -> (24R)-24,25-dihydroxycalciol + H2O + NADP+ in the cytosol. MAR02137 (EC 1.14.13.126), encoded by CYP24A1. PMID 12466393, 12485911.
- (24R)-24,25-dihydroxycalciol + H+ + NADH + O2 -> calcitetrol + H2O + NAD+ in the cytosol. MAR02139 (EC 1.14.13.126), encoded by CYP24A1.
- calcitetrol + H+ + NADPH + O2 -> 24-oxo-1alpha,25-dihydroxyvitamin D3 + 2 H2O + NADP+ in the cytosol. MAR02142 (EC 1.14.13.-), encoded by COQ6 or CYP2E1 or CYP4V2.
- 24-oxo-1alpha,25-dihydroxyvitamin D3 + H+ + NADPH + O2 -> 24-oxo-1alpha,23,25-trihydroxyvitamin D3 + H2O + NADP+ in the cytosol. MAR02144 (EC 1.14.13.-), encoded by COQ6 or CYP2E1 or CYP4V2. PMID 11012668.
- previtamin D3 -> vitamin D3 in the cytosol. MAR08014, no gene assigned. Closed in the default model.

Genes: CYP2R1, CYP2E1, CYP27A1, LRP2, CUBN, CYP27B1, GC, COQ6, CYP4V2, CYP24A1